One subsystem of AGORA2 Staphylococcus aureus subsp aureus CIGC348, a genome-scale metabolic model of Staphylococcus aureus subsp aureus CIGC348, version 2.01: 9 reactions and 8 genes.

- Acetyl-CoA + Butanoyl-CoA <-> 3-Oxohexanoyl-CoA + CoA in the cytosol. acetyl-CoA C-acyltransferase (butanoyl-CoA) (r) (EC 2.3.1.16), encoded by (DH48_RS08150 or DH48_RS09055 or DH48_RS10095) or (DH48_RS09055 or DH48_RS10095).
- Acetyl-CoA + Hexanoyl-CoA (n-C6:0CoA) <-> 3-Oxooctanoyl-CoA + CoA in the cytosol. acetyl-CoA C-acyltransferase (hexanoyl-CoA) (r) (EC 2.3.1.16), encoded by DH48_RS10095 or DH48_RS08150 or DH48_RS09055.
- Acetyl-CoA + Octanoyl-CoA (n-C8:0CoA) <-> 3-Oxodecanoyl-CoA + CoA in the cytosol. acetyl-CoA C-acyltransferase (octanoyl-CoA) (r) (EC 2.3.1.16), encoded by DH48_RS09055 or DH48_RS08150 or DH48_RS10095.
- Acetyl-CoA + Decanoyl-CoA (n-C10:0CoA) <-> 3-Oxododecanoyl-CoA + CoA in the cytosol. acetyl-CoA C-acyltransferase (decanoyl-CoA) (r) (EC 2.3.1.16), encoded by DH48_RS10095 or DH48_RS09055 or DH48_RS08150.
- Acetyl-CoA + Dodecanoyl-CoA (n-C12:0CoA) <-> 3-Oxotetradecanoyl-CoA + CoA in the cytosol. acetyl-CoA C-acyltransferase (dodecanoyl-CoA) (r) (EC 2.3.1.16), encoded by DH48_RS10095 or DH48_RS08150 or DH48_RS09055.
- Acetyl-CoA + Tetradecanoyl-CoA (n-C14:0CoA) <-> 3-oxopalmitoyl-CoA(4-) + CoA in the cytosol. acetyl-CoA C-acyltransferase (tetradecanoyl-CoA) (r) (EC 2.3.1.16), encoded by DH48_RS08150 or DH48_RS09055 or DH48_RS10095.
- Acetyl-CoA + ATP + Bicarbonate -> ADP + H+ + Malonyl-CoA + phosphate in the cytosol. Acetyl Coenzyme A Carboxylase (EC 6.4.1.2), encoded by DH48_RS11075 or DH48_RS11070.
- acyl carrier protein + Malonyl-CoA <-> CoA + Malonyl-[acyl-carrier protein] in the cytosol. Malonyl Coenzyme A-Acp Transacylase (EC 2.3.1.85), encoded by DH48_RS14515.
- acyl carrier protein + Acetyl-CoA <-> Acetyl-ACP + CoA in the cytosol. Acetyl Coenzyme A Acp Transacylase (EC 2.3.1.38), encoded by DH48_RS12235 and DH48_RS12230.

Genes: DH48_RS08150, DH48_RS09055, DH48_RS10095, DH48_RS11075, DH48_RS11070, DH48_RS12235, DH48_RS12230, DH48_RS14515

Subsystem: Fatty acid oxidation